SRR9275141.asm1 (Gibbons-Lab/2021_microbiome_course_data): Nucleotide Salvage Pathway
Organism: an organism or community that the file does not name
83 reactions and 45 genes.
The model file names no subsystems; reactions are grouped by the subsystem or pathway that their identifiers have in BiGG, VMH, KEGG or MetaCyc, so a group may be only a fragment of its pathway.

1. Adenine deaminase (ADD), EC 3.5.4.2
   Adenine + H2O + H+ -> Hypoxanthine + Ammonium  (cytosol)
   Genes: k141_26_104

2. Hypoxanthine phosphoribosyltransferase (Hypoxanthine) (HXPRT), EC 2.4.2.8
   Hypoxanthine + 5-Phospho-alpha-D-ribose 1-diphosphate -> IMP + Diphosphate  (cytosol)
   Genes: k141_14_90

3. Purine-nucleoside phosphorylase (Deoxyinosine) (PUNP6), EC 2.4.2.1, 2.4.2.4
   Deoxyinosine + Phosphate <-> 2-Deoxy-D-ribose 1-phosphate + Hypoxanthine  (cytosol)

4. Thymidine phosphorylase (TMDPP), EC 2.4.2.2, 2.4.2.4
   Phosphate + Thymidine <-> 2-Deoxy-D-ribose 1-phosphate + Thymine  (cytosol)

5. Adenylate kinase (ADK1), EC 2.7.4.3
   AMP + ATP <-> 2 ADP  (cytosol)
   Genes: k141_31_27

6. Adentylate kinase (GTP) (ADK3), EC 2.7.4.10, 2.7.4.4
   AMP + GTP <-> ADP + GDP  (cytosol)
   Genes: k141_31_27

7. Adenylate cyclase (ADNCYC), EC 4.6.1.1
   ATP -> CAMP + Diphosphate  (cytosol)
   Genes: k141_36_58

8. 3',5'-cyclic-nucleotide phosphodiesterase (PDE1), EC 3.1.4.17, 3.1.4.53
   CAMP + H2O -> AMP + H+  (cytosol)

9. Adenosine kinase (ADNK1), EC 2.7.1.20, 2.7.1.74
   Adenosine + ATP -> ADP + AMP + H+  (cytosol)
   Genes: k141_31_27

10. ADPribose diphosphatase (ADPRDP), EC 3.6.1.13
   ADPribose + H2O -> AMP + 2 H+ + Alpha-D-Ribose 5-phosphate  (cytosol)
   Genes: k141_42_11 or k141_42_7

11. Adenine phosphoribosyltransferase (ADPT), EC 2.4.2.7, 2.4.2.8
   Adenine + 5-Phospho-alpha-D-ribose 1-diphosphate -> AMP + Diphosphate  (cytosol)
   Genes: k141_14_90 or k141_42_229

12. Ap4A synthetase (AP4AS), EC 2.7.7
   2 ATP + H+ -> P1,P4-Bis(5'-adenosyl) tetraphosphate + Diphosphate  (cytosol)
   Genes: k141_14_119

13. Ap4A hydrolase (AP4AH), EC 3.6.1.41
   P1,P4-Bis(5'-adenosyl) tetraphosphate + H2O -> 2 ADP + 2 H+  (cytosol)

14. ATP amine hydrolysis (spontaneous) (ATPHs), EC 3.5.4.17, 3.5.4.18
   ATP + H2O + H+ -> ITP + Ammonium  (cytosol)
   Genes: none (spontaneous)

15. Adentylate kinase (ITP) (ADK4)
   AMP + ITP <-> ADP + IDP  (cytosol)
   Genes: k141_31_27

16. Nucleoside triphosphate pyrophosphorylase (itp) (NTPP9), EC 3.6.1.-, 3.6.1.8, 3.6.1.9
   H2O + ITP -> H+ + IMP + Diphosphate  (cytosol)
   Genes: k141_27_52 or k141_5_36

17. Cytosine deaminase (CSND), EC 3.5.4.1
   Cytosine + H2O + H+ -> Ammonium + Uracil  (cytosol)
   Genes: k141_59_25 or k141_6_10

18. Dihydrouracil dehydrogenase (NAD) (DURADx), EC 1.3.1.1
   5,6-dihydrouracil + Nicotinamide adenine dinucleotide <-> H+ + Nicotinamide adenine dinucleotide - reduced + Uracil  (cytosol)
   Genes: k141_60_75

19. Pyrimidine-nucleoside phosphorylase (uracil) (PYNP2r), EC 2.4.2.2, 2.4.2.3
   Phosphate + Uridine <-> Alpha-D-Ribose 1-phosphate + Uracil  (cytosol)

20. Purine-nucleoside phosphorylase (Xanthosine) (PUNP7), EC 2.4.2.-, 2.4.2.1
   Phosphate + Xanthosine <-> Alpha-D-Ribose 1-phosphate + Xanthine  (cytosol)

21. Xanthine phosphoribosyltransferase (XPPT), EC 2.4.2.22, 2.4.2.8
   5-Phospho-alpha-D-ribose 1-diphosphate + Xanthine -> Diphosphate + Xanthosine 5'-phosphate  (cytosol)
   Genes: k141_14_90 or k141_36_44

22. Uracil phosphoribosyltransferase (UPPRT), EC 2.4.2.9
   5-Phospho-alpha-D-ribose 1-diphosphate + Uracil -> Diphosphate + UMP  (cytosol)
   Genes: k141_4_37

23. UMP kinase (UMPK), EC 2.7.4.14, 2.7.4.22, 2.7.4.4
   ATP + UMP <-> ADP + UDP  (cytosol)
   Genes: k141_42_221 or k141_8_61 or (k141_42_221 and k141_8_61)

24. Cytidylate kinase (CMP) (CYTK1), EC 2.7.4.14, 2.7.4.25
   ATP + CMP <-> ADP + CDP  (cytosol)
   Genes: k141_42_221

25. Nucleoside-diphosphate kinase (ATP:CDP) (NDPK3), EC 2.7.4.6
   ATP + CDP <-> ADP + CTP  (cytosol)
   Genes: k141_31_27

26. Nucleoside-triphosphatase (CTP) (NTP5), EC 3.6.1.15, 3.6.1.5
   CTP + H2O -> CDP + H+ + Phosphate  (cytosol)
   Genes: k141_5_37

27. Pyruvate kinase(4) (PYK4), EC 2.7.1.40
   CDP + H+ + Phosphoenolpyruvate -> CTP + Pyruvate  (cytosol)
   Genes: k141_42_12

28. Nucleoside triphosphate pyrophosphorylase (ctp) (NTPP4), EC 3.6.1.65, 3.6.1.8, 3.6.1.9
   CTP + H2O -> CMP + H+ + Diphosphate  (cytosol)
   Genes: k141_26_99 or k141_30_85

29. Ribonucleoside triphosphate reductase  CTP (RNTR3), EC 1.17.4.2
   CTP + Reduced thioredoxin -> DCTP + H2O + Oxidized thioredoxin  (cytosol)
   Genes: k141_13_4 or k141_14_12 or (k141_14_11 and k141_14_12)

30. DCTP deaminase (DCTPD), EC 3.5.4.13
   DCTP + H2O + H+ -> DUTP + Ammonium  (cytosol)
   Genes: k141_6_15

31. DUTP diphosphatase (DUTPDP), EC 3.6.1.-, 3.6.1.23, 3.6.1.9
   DUTP + H2O -> DUMP + H+ + Diphosphate  (cytosol)
   Genes: k141_27_52 or k141_43_15 or k141_5_36

32. Thymidylate synthase (TMDS), EC 2.1.1.45
   DUMP + 5,10-Methylenetetrahydrofolate -> 7,8-Dihydrofolate + DTMP  (cytosol)
   Genes: k141_14_107

33. DTMP kinase (DTMPK), EC 2.7.4.12, 2.7.4.13, 2.7.4.9
   ATP + DTMP <-> ADP + DTDP  (cytosol)
   Genes: k141_60_15

34. Nucleoside-diphosphate kinase (ATP:dTDP) (NDPK4), EC 2.7.4.6
   ATP + DTDP <-> ADP + DTTP  (cytosol)
   Genes: k141_31_27

35. Uridylate kinase (dUMP) (URIDK2r), EC 2.7.4.13, 2.7.4.4, 2.7.4.9
   ATP + DUMP <-> ADP + DUDP  (cytosol)
   Genes: k141_42_221 or k141_60_15 or k141_8_61

36. Nucleoside-diphosphate kinase (ATP:dUDP) (NDPK6), EC 2.7.4.6
   ATP + DUDP <-> ADP + DUTP  (cytosol)
   Genes: k141_31_27

37. Nucleoside-diphosphate kinase (ATP:dCDP) (NDPK7), EC 2.7.4.6
   ATP + DCDP <-> ADP + DCTP  (cytosol)
   Genes: k141_31_27

38. Nucleoside triphosphate pyrophosphorylase (dctp) (NTPP3), EC 3.6.1.12, 3.6.1.65, 3.6.1.9
   DCTP + H2O -> DCMP + H+ + Diphosphate  (cytosol)
   Genes: k141_26_99 or k141_30_85

39. Cytidylate kinase (dCMP) (CYTK2), EC 2.7.4.13, 2.7.4.14, 2.7.4.25
   ATP + DCMP <-> ADP + DCDP  (cytosol)
   Genes: k141_42_221

40. Ribonucleoside-triphosphate reductase (CTP) (flavodoxin) (RNTR3c)
   CTP + Flavodoxin (reduced) - obsolete -> DCTP + Flavodoxin (oxidized) - obsolete + H2O  (cytosol)
   Genes: k141_14_12 or (k141_14_11 and k141_14_12)

41. Ribonucleoside-diphosphate reductase (CDP) (RNDR3), EC 1.17.4.1
   CDP + Reduced thioredoxin -> DCDP + H2O + Oxidized thioredoxin  (cytosol)
   Genes: k141_13_4 or k141_17_9 or (k141_17_11 and k141_17_9) or (k141_17_11 and k141_17_8 and k141_17_9)

42. Ribonucleoside-diphosphate reductase (CDP) (glutaredoxin) (RNDR3b)
   CDP + Glutaredoxin (reduced) -> DCDP + Glutaredoxin (oxidized) + H2O  (cytosol)
   Genes: k141_17_11 and k141_17_9

43. Deoxyadenylate kinase (DADK), EC 2.7.4.11, 2.7.4.13, 2.7.4.3
   ATP + DAMP <-> ADP + DADP  (cytosol)
   Genes: k141_31_27

44. Nucleoside-diphosphate kinase (ATP:dADP) (NDPK8), EC 2.7.4.6
   ATP + DADP <-> ADP + DATP  (cytosol)
   Genes: k141_31_27

45. DATP amine hydrolysis (spontaneous) (DATPHs)
   DATP + H2O + H+ -> DITP(4-) + Ammonium  (cytosol)
   Genes: none (spontaneous)

46. Nucleoside triphosphate pyrophosphorylase (ditp) (NTPP10), EC 3.6.1.-, 3.6.1.66
   DITP(4-) + H2O -> DIMP C10H12N4O7P + H+ + Diphosphate  (cytosol)
   Genes: k141_27_52 or k141_5_36

47. 5'-nucleotidase (dIMP) (NTD12)
   DIMP C10H12N4O7P + H2O -> Deoxyinosine + Phosphate  (cytosol)

48. Diguanylate cyclase (DGUNC)
   2 GTP -> Cyclic diguanosine monophosphate + 2 Diphosphate  (cytosol)
   Genes: k141_45_134 or k141_45_135 or k141_59_1 or k141_59_7

49. GTP diphosphohydrolase (GTPH1), EC 3.6.1.5
   GTP + 2 H2O -> GMP + 2 H+ + 2 Phosphate  (cytosol)
   Genes: k141_43_14

50. Guanylate kinase (GMP:ATP) (GK1), EC 2.7.4.8
   ATP + GMP <-> ADP + GDP  (cytosol)
   Genes: k141_15_56

51. GTP amine hydrolysis (spontaneous) (GTPHs)
   GTP + H2O + H+ -> Ammonium + XTP  (cytosol)
   Genes: none (spontaneous)

52. Nucleoside triphosphate pyrophosphorylase (xtp) (NTPP11), EC 3.6.1.-, 3.6.1.66
   H2O + XTP -> H+ + Diphosphate + Xanthosine 5'-phosphate  (cytosol)
   Genes: k141_27_52 or k141_5_36

53. Guanine deaminase (GUAD), EC 3.5.4.3
   Guanine + H2O + H+ -> Ammonium + Xanthine  (cytosol)
   Genes: k141_6_10

54. Guanine phosphoribosyltransferase (GUAPRT), EC 2.4.2.22, 2.4.2.7, 2.4.2.8
   Guanine + 5-Phospho-alpha-D-ribose 1-diphosphate -> GMP + Diphosphate  (cytosol)
   Genes: k141_14_90 or k141_42_229

55. Inosine hydrolase (INSH), EC 3.2.2.1, 3.2.2.2, 3.2.2.8
   H2O + Inosine -> Hypoxanthine + D-Ribose  (cytosol)
   Genes: k141_32_18 or k141_45_143

56. Linear diguanylate phosphodiesterase (LDGUNPD)
   5-Phosphoguanylyl(3->5)guanosine + H2O -> 2 GMP + H+  (cytosol)

57. Nucleoside-diphosphate kinase (ATP:GDP) (NDPK1), EC 2.7.4.6
   ATP + GDP <-> ADP + GTP  (cytosol)
   Genes: k141_31_27

58. Nucleoside-diphosphate kinase (ATP:UDP) (NDPK2), EC 2.7.4.6
   ATP + UDP <-> ADP + UTP  (cytosol)
   Genes: k141_31_27

59. Nucleoside triphosphate pyrophosphorylase (utp) (NTPP8), EC 3.6.1.8, 3.6.1.9
   H2O + UTP -> H+ + Diphosphate + UMP  (cytosol)
   Genes: k141_27_52 or k141_5_36

60. Ribonucleoside triphosphate reductase  UTP (RNTR4), EC 1.17.4.2
   Reduced thioredoxin + UTP -> DUTP + H2O + Oxidized thioredoxin  (cytosol)
   Genes: k141_13_4 or k141_14_12 or (k141_14_11 and k141_14_12)

61. Ribonucleoside-triphosphate reductase (UTP) (flavodoxin) (RNTR4c)
   Flavodoxin (reduced) - obsolete + UTP -> DUTP + Flavodoxin (oxidized) - obsolete + H2O  (cytosol)
   Genes: k141_14_12 or (k141_14_11 and k141_14_12)

62. Nicotinate-nucleotide adenylyltransferase (NNATr), EC 2.7.7.1, 2.7.7.18
   ATP + H+ + Nicotinate D-ribonucleotide <-> Deamino-NAD+ + Diphosphate  (cytosol)
   Genes: k141_42_55

63. Nucleoside-triphosphatase (GTP) (NTP3), EC 3.6.1.15, 3.6.1.5, 3.6.5.1, 3.6.5.2, 3.6.5.3, 3.6.5.4, 3.6.5.5, 3.6.5.6
   GTP + H2O -> GDP + H+ + Phosphate  (cytosol)
   Genes: k141_31_13 or k141_42_118 or k141_7_16 or (k141_42_117 and k141_42_118)

64. Nucleoside triphosphate pyrophosphorylase (gtp) (NTPP2), EC 3.6.1.-, 3.6.1.8, 3.6.1.9
   GTP + H2O -> GMP + H+ + Diphosphate  (cytosol)
   Genes: k141_17_9 or k141_27_52 or k141_30_85 or k141_5_36

65. Nucleoside triphosphate tripolyhydrolase (NTPTP2)
   GTP + H2O -> Guanosine + Inorganic triphosphate  (cytosol)
   Genes: k141_42_170

66. Pyruvate kinase(2) (PYK2), EC 2.7.1.40
   H+ + Phosphoenolpyruvate + UDP -> Pyruvate + UTP  (cytosol)
   Genes: k141_42_12

67. Pyruvate kinase(3) (PYK3), EC 2.7.1.40
   GDP + H+ + Phosphoenolpyruvate -> GTP + Pyruvate  (cytosol)
   Genes: k141_42_12

68. Ribonucleoside-diphosphate reductase (ADP) (RNDR1), EC 1.17.4.1
   ADP + Reduced thioredoxin -> DADP + H2O + Oxidized thioredoxin  (cytosol)
   Genes: k141_13_4 or k141_17_9 or (k141_17_11 and k141_17_9) or (k141_17_11 and k141_17_8 and k141_17_9)

69. Ribonucleoside-diphosphate reductase (ADP) (glutaredoxin) (RNDR1b)
   ADP + Glutaredoxin (reduced) -> DADP + Glutaredoxin (oxidized) + H2O  (cytosol)
   Genes: k141_17_11 and k141_17_9

70. Ribonucleoside-diphosphate reductase (GDP) (RNDR2), EC 1.17.4.1
   GDP + Reduced thioredoxin -> DGDP + H2O + Oxidized thioredoxin  (cytosol)
   Genes: k141_13_4 or k141_17_9 or (k141_17_11 and k141_17_9) or (k141_17_11 and k141_17_8 and k141_17_9)

71. Deoxyguanylate kinase (dGMP:ATP) (DGK1), EC 2.7.4.12, 2.7.4.13, 2.7.4.8
   ATP + DGMP <-> ADP + DGDP  (cytosol)
   Genes: k141_15_56

72. Nucleoside-diphosphate kinase (ATP:dGDP) (NDPK5), EC 2.7.4.6
   ATP + DGDP <-> ADP + DGTP  (cytosol)
   Genes: k141_31_27

73. Nucleoside triphosphate pyrophosphorylase (dgtp) (NTPP1), EC 3.6.1.-, 3.6.1.19, 3.6.1.9
   DGTP + H2O -> DGMP + H+ + Diphosphate  (cytosol)
   Genes: k141_27_52 or k141_30_85 or k141_5_36

74. Nucleoside triphosphate tripolyhydrolase (NTPTP1), EC 3.1.5.1
   DGTP + H2O -> Deoxyguanosine + Inorganic triphosphate  (cytosol)
   Genes: k141_42_170

75. Ribonucleoside-diphosphate reductase (GDP) (glutaredoxin) (RNDR2b)
   GDP + Glutaredoxin (reduced) -> DGDP + Glutaredoxin (oxidized) + H2O  (cytosol)
   Genes: k141_17_11 and k141_17_9

76. Ribonucleoside-diphosphate reductase (UDP) (RNDR4), EC 1.17.4.1
   Reduced thioredoxin + UDP -> DUDP + H2O + Oxidized thioredoxin  (cytosol)
   Genes: k141_13_4 or k141_17_9 or (k141_17_11 and k141_17_9) or (k141_17_11 and k141_17_8 and k141_17_9)

77. Ribonucleoside-diphosphate reductase (UDP) (glutaredoxin) (RNDR4b)
   Glutaredoxin (reduced) + UDP -> DUDP + Glutaredoxin (oxidized) + H2O  (cytosol)
   Genes: k141_17_11 and k141_17_9

78. Ribonucleoside triphosphate reductase  ATP (RNTR1), EC 1.17.4.2
   ATP + Reduced thioredoxin -> DATP + H2O + Oxidized thioredoxin  (cytosol)
   Genes: k141_13_4 or k141_14_12 or (k141_14_11 and k141_14_12)

79. Ribonucleoside-triphosphate reductase (ATP) (flavodoxin) (RNTR1c)
   ATP + Flavodoxin (reduced) - obsolete -> DATP + Flavodoxin (oxidized) - obsolete + H2O  (cytosol)
   Genes: k141_14_12 or (k141_14_11 and k141_14_12)

80. Ribonucleoside triphosphate reductase  GTP (RNTR2), EC 1.17.4.2
   GTP + Reduced thioredoxin -> DGTP + H2O + Oxidized thioredoxin  (cytosol)
   Genes: k141_13_4 or k141_14_12 or (k141_14_11 and k141_14_12)

81. Ribonucleoside-triphosphate reductase (GTP) (flavodoxin) (RNTR2c)
   Flavodoxin (reduced) - obsolete + GTP -> DGTP + Flavodoxin (oxidized) - obsolete + H2O  (cytosol)
   Genes: k141_14_12 or (k141_14_11 and k141_14_12)

82. Thymidine kinase (ATP:thymidine) (TMDK1), EC 2.7.1.145, 2.7.1.21
   ATP + Thymidine -> ADP + DTMP + H+  (cytosol)
   Genes: k141_60_15

83. Xanthosine hydrolase (XTSNH), EC 3.2.2.1
   H2O + Xanthosine -> D-Ribose + Xanthine  (cytosol)
   Genes: k141_32_18

Genes: k141_26_104, k141_31_27, k141_36_58, k141_42_11, k141_42_7, k141_14_90, k141_42_229, k141_14_119, k141_59_25, k141_6_10, k141_42_221, k141_6_15, k141_15_56, k141_45_134, k141_45_135, k141_59_1, k141_59_7, k141_60_15, k141_60_75, k141_27_52, k141_43_15, k141_5_36, k141_43_14, k141_32_18, k141_45_143, k141_42_55, k141_31_13, k141_42_118, k141_7_16, k141_42_117, k141_5_37, k141_30_85, k141_17_9, k141_26_99, k141_42_170, k141_42_12, k141_13_4, k141_17_11, k141_17_8, k141_14_12, k141_14_11, k141_14_107, k141_8_61, k141_4_37, k141_36_44